Butanoate metabolism in an organism or community that the file does not name
Subsystem of SRR9219891.asm1 (Gibbons-Lab/2021_microbiome_course_data), a genome-scale metabolic model of an organism or community that the file does not name. It holds 16 reactions and 24 genes.
The model file names no subsystems; reactions are grouped by the subsystem or pathway that their identifiers have in BiGG, VMH, KEGG or MetaCyc, so a group may be only a fragment of its pathway.

1. Alcohol dehydrogenase (butanol) NADP depnedent, EC 1.1.1.-, 1.1.1.1, 1.1.1.188, 1.1.1.2, 1.1.1.21
   Butanol + Nicotinamide adenine dinucleotide phosphate => Butanal + H+ + Nicotinamide adenine dinucleotide phosphate - reduced  (cytosol)
   Genes: k141_40_191

2. Butanol synthase, EC 1.1.1.-
   Butanal + H+ + Nicotinamide adenine dinucleotide - reduced <=> 1-Butanol + Nicotinamide adenine dinucleotide  (cytosol)
   Genes: k141_111_81 or k141_40_191 or k141_44_73 or k141_50_18 or k141_52_164 or k141_52_31 or k141_61_37

3. Butanol synthase (NADPH), EC 1.1.1.-, 1.1.1.1, 1.1.1.188, 1.1.1.2, 1.1.1.21
   Butanal + H+ + Nicotinamide adenine dinucleotide phosphate - reduced => 1-Butanol + Nicotinamide adenine dinucleotide phosphate  (cytosol)
   Genes: k141_40_191 or k141_95_52

4. 3-HYDROXYBUTYRATE-DEHYDROGENASE-RXN, EC 1.1.1.30
   (R)-3-Hydroxybutanoate + Nicotinamide adenine dinucleotide <=> Acetoacetate + H+ + Nicotinamide adenine dinucleotide - reduced  (cytosol)
   Genes: k141_52_163 or k141_60_177

5. BNOCA
   Butanoyl-CoA + H+ + Nicotinamide adenine dinucleotide phosphate - reduced => Butanal + Coenzyme A + Nicotinamide adenine dinucleotide phosphate  (cytosol)
   Genes: k141_40_191

6. Butyryl-coA reductase (NADH), EC 1.2.1.10, 1.2.1.57, 1.2.1.87
   Butanoyl-CoA + H+ + Nicotinamide adenine dinucleotide - reduced => Butanal + Coenzyme A + Nicotinamide adenine dinucleotide  (cytosol)
   Genes: k141_40_191

7. R R  butanediol dehydrogenase, EC 1.1.1.4
   R R 2 3 Butanediol + Nicotinamide adenine dinucleotide <=> R Acetoin + H+ + Nicotinamide adenine dinucleotide - reduced  (cytosol)
   Genes: k141_111_276 or k141_111_40 or k141_50_16 or k141_76_158 or k141_95_78

8. Acetoin dehydrogenase, EC 1.1.1.303
   R Acetoin + Nicotinamide adenine dinucleotide => Diacetyl + H+ + Nicotinamide adenine dinucleotide - reduced  (cytosol)
   Genes: k141_111_81 or k141_52_163

9. ACTD_1
   Diacetyl + Nicotinamide adenine dinucleotide - reduced + H+ => R Acetoin + Nicotinamide adenine dinucleotide  (cytosol)
   Genes: k141_40_415

10. Acetoin dehydrogenase
   R Acetoin + Nicotinamide adenine dinucleotide phosphate => Diacetyl + H+ + Nicotinamide adenine dinucleotide phosphate - reduced  (cytosol)
   Genes: k141_111_81 or k141_52_163

11. SAOR
   Diacetyl + Nicotinamide adenine dinucleotide - reduced + H+ => S-acetoin + Nicotinamide adenine dinucleotide  (cytosol)
   Genes: k141_40_415

12. AAAN
   Acetaldehyde + Acetyl-CoA + H+ + Nicotinamide adenine dinucleotide - reduced <=> S-acetoin + Coenzyme A + Nicotinamide adenine dinucleotide  (cytosol)
   Genes: k141_62_109

13. HCO3 equilibration reaction, EC 4.2.1.1
   CO2 + H2O <=> H+ + Bicarbonate  (cytosol)
   Genes: k141_102_15 or k141_40_230 (can also be spontaneous)

14. HMGL_2
   Hydroxymethylglutaryl CoA => Acetoacetate + Acetyl-CoA  (cytosol)
   Genes: k141_44_42 or k141_60_31 or k141_76_80 or k141_97_95

15. Phosphate butyryltransferase, EC 2.3.1.19
   Butanoyl-CoA + Phosphate <=> Butanoyl phosphate + Coenzyme A  (cytosol)
   Genes: k141_60_63

16. VACOAI_2
   4 H+ + Vinylacetyl-CoA <=> Crotonyl-CoA  (cytosol)